One subsystem of 1048264.3 (emmamglass/PATHGENN), a genome-scale metabolic model of Streptococcus pyogenes HKU QMH11M0907901: 6 reactions and 6 genes.
The model file names no subsystems; reactions are grouped by the subsystem or pathway that their identifiers have in BiGG, VMH, KEGG or MetaCyc, so a group may be only a fragment of its pathway.
The model names genes by KEGG entries, such as sph:MGAS10270_Spy0529. These are probably homologs, not this organism's own genes.

1. (S,S)-Butane-2,3-diol:NAD+ oxidoreductase, EC 1.1.1.76
   (S,S)-2,3-Butanediol + NAD ⇌ NADH + H+ + ACTN  (cytosol)
   Genes: sph:MGAS10270_Spy0529

2. Acetoin:NAD+ oxidoreductase, EC 1.1.1.-, 1.1.1.304, 1.1.1.5
   ACTN + NAD ⇌ DTYL + NADH + H+  (cytosol)
   Genes: sph:MGAS10270_Spy0529

3. (R)-Acetoin:NAD+ oxidoreductase, EC 1.1.1.303
   (-)-acetoin + NAD ⇌ NADH + H+ + DTYL  (cytosol)
   Genes: sph:MGAS10270_Spy0529

4. (R,R)-Butane-2,3-diol:NAD+ oxidoreductase, EC 1.1.1.4
   BDOH + NAD ⇌ NADH + H+ + ACTN  (cytosol)
   Genes: sph:MGAS10270_Spy0529

5. butanal dehydrogenase, EC 1.2.1.10, 1.2.1.57, 1.2.1.87
   Butanal + NAD + CoA ⇌ NADH + H+ + Butyryl-CoA  (cytosol)
   Genes: spj:MGAS2096_Spy0041

6. Butanoyl-CoA:acetate CoA-transferase, EC 2.8.3.8
   Acetate + Butyryl-CoA ⇌ Butyrate + Acetyl-CoA  (cytosol)
   Genes: spg:SpyM3_0109 or spj:MGAS2096_Spy1367 or spy:SPy_0142 or soz:Spy49_1269

Subsystem: Butanoate metabolism